Tryptophan metabolism in Bifidobacterium breve
Subsystem of 1685.10 (emmamglass/ProbioticsAndWomensHealth), a genome-scale metabolic model of Bifidobacterium breve. It holds 9 reactions and 6 genes.
The model file names no subsystems; reactions are grouped by the subsystem or pathway that their identifiers have in BiGG, VMH, KEGG or MetaCyc, so a group may be only a fragment of its pathway.
Gene identifiers with a prefix, such as lagg:B0E33_10030, appear to be sequence matches in KEGG and can belong to other species.

reaction | equation | compartment | EC | gene rule | PMID
rxn38702_c: Indole Acetamide Hydrolase | Indole-3-acetamide + H2O → Indoleacetate + NH3 | cytosol | 3.5.1.4 | lagg:B0E33_10030 or plv:ERIC2_c34220 | -
rxn31901_c: Indole-3-acetaldehyde:NAD+ oxidoreductase | Indoleacetaldehyde + H2O + NAD ⇌ NADH + 2 H+ + Indoleacetate | cytosol | 1.2.1.3 | bbrv:B689b_0577 | -
rxn33432_c: 5-Hydroxyindoleacetaldehyde:NAD+ oxidoreductase | 5-Hydroxyindoleacetaldehyde + H2O + NAD ⇌ 5-Hydroxyindoleacetate + NADH + 2 H+ | cytosol | 1.2.1.3 | bbrv:B689b_0577 | -
rxn02743_c: 2-Aminomuconate Aminohydrolase | o-Aminomuconate + H2O → 4-Oxalocrotonate + NH3 | cytosol | 3.5.99.5 | sufl:FIL70_14010 | -
rxn03362_c: Aryl-formylamine amidohydrolase | 5-Hydroxy-N-formylkynurenine + H2O ⇌ 5-Hydroxykynurenine + Formate + H+ | cytosol | 3.5.1.9 | roo:G5S37_31135 or alr:DS731_01410 | -
rxn34212_c: Arylformamidase | N-Formylkynurenine + H2O ⇌ L-Kynurenine + Formate + H+ | cytosol | 3.5.1.9 | roo:G5S37_31135 or alr:DS731_01410 | -
rxn00729_c: N-Formylanthranilate amidohydrolase | Formylanthranilate + H2O ⇌ Formate + H+ + Anthranilate | cytosol | 3.5.1.9 | roo:G5S37_31135 or alr:DS731_01410 | -
rxn00728_c: L-Kynurenine hydrolase | L-Kynurenine + H2O → L-Alanine + H+ + Anthranilate | cytosol | 3.7.1.3 | - | -
rxn00478_c: L-tryptophan:oxygen 2,3-oxidoreductase (decyclizing) | O2 + L-Tryptophan → N-Formylkynurenine | cytosol | 1.13.11.11, 1.13.11.52 | - | -

Genes: lagg:B0E33_10030, plv:ERIC2_c34220, bbrv:B689b_0577, sufl:FIL70_14010, roo:G5S37_31135, alr:DS731_01410